Phenylalanine metabolism in Streptococcus pneumoniae GA52612
Subsystem of AGORA2 Streptococcus pneumoniae GA52612, a genome-scale metabolic model of Streptococcus pneumoniae GA52612, version 2.01. It holds 11 reactions and 12 genes.

1. 3-deoxy-D-arabino-heptulosonate 7-phosphate synthetase, EC 4.1.2.15
   D-Erythrose 4-phosphate + Water + Phosphoenolpyruvate → 2-Dehydro-3-deoxy-D-arabino-heptonate 7-phosphate + hydrogenphosphate  (cytosol)
   Genes: unknown gene and (CN19_RS09995 or CN19_RS09990) and unknown gene

2. 3-dehydroquinate synthase, EC 4.2.3.4
   2-Dehydro-3-deoxy-D-arabino-heptonate 7-phosphate → 3-Dehydroquinate + hydrogenphosphate  (cytosol)
   Genes: CN19_RS08605

3. 3-dehydroquinate dehydratase, irreversible, EC 4.2.1.10
   3-Dehydroquinate → 3-Dehydroshikimate + Water  (cytosol)
   Genes: CN19_RS08615

4. shikimate dehydrogenase, EC 1.1.1.25
   3-Dehydroshikimate + proton + Nicotinamide adenine dinucleotide phosphate - reduced ⇌ Nicotinamide adenine dinucleotide phosphate + Shikimate  (cytosol)
   Genes: CN19_RS08610

5. shikimate kinase, EC 2.7.1.71
   ATP + Shikimate → ADP + proton + Shikimate 5-phosphate  (cytosol)
   Genes: 760858.3.1139_1.peg

6. 3-phosphoshikimate 1-carboxyvinyltransferase, EC 2.5.1.19
   Phosphoenolpyruvate + Shikimate 5-phosphate ⇌ 5-O-(1-Carboxyvinyl)-3-phosphoshikimate + hydrogenphosphate  (cytosol)
   Genes: 760858.3.1140.peg

7. chorismate synthase, EC 4.2.3.5
   5-O-(1-Carboxyvinyl)-3-phosphoshikimate → chorismate + hydrogenphosphate  (cytosol)
   Genes: 760858.3.1143_9.peg

8. chorismate mutase, EC 5.4.99.5
   chorismate → Prephenate  (cytosol)
   Genes: 760858.3.1034_10.peg

9. L-arogenate:2-oxoglutarate aminotransferase, EC 2.6.1.57
   L-Arogenate + Oxaloacetate ⇌ L-aspartate + Prephenate  (cytosol)
   Genes: 760858.3.1294_21.peg or 760858.3.22_18.peg

10. prephenate dehydratase, EC 4.2.1.51
   proton + Prephenate → Carbon dioxide + Water + keto-phenylpyruvate  (cytosol)
   Genes: 760858.3.1138_13.peg

11. Phenylalanine Transaminase, EC 2.6.1.1, 2.6.1.42, 2.6.1.5, 2.6.1.57, 2.6.1.58, 2.6.1.9
   2-Oxoglutarate + L-phenylalanine ⇌ L-glutamate + keto-phenylpyruvate  (cytosol)
   Genes: 760858.3.1294_21.peg or 760858.3.22_18.peg